Pathway: RNA degradation - Francisella tularensis subsp. holarctica OSU18
KEGG pathway fth03018
Organism: Francisella tularensis subsp. holarctica OSU18 (Prokaryotes > Bacteria > other Gammaproteobacteria > Francisella)
Projected from a reference pathway through KEGG orthologs, so not all of it need apply to this organism.
Class: Genetic Information Processing > Folding, sorting and degradation

The correct processing, quality control and turnover of cellular RNA molecules are critical to many aspects in the expression of genetic information. In eukaryotes, two major pathways of mRNA decay exist and both pathways are initiated by poly(A) shortening of the mRNA. In the 5' to 3' pathway, this is followed by decapping which then permits the 5' to 3' exonucleolytic degradation of transcripts. In the 3' to 5' pathway, the exosome, a large multisubunit complex, plays a key role. The exosome exists in archaeal cells, too. In bacteria, endoribonuclease E, a key enzyme involved in RNA decay and processing, organizes a protein complex called degradosome. RNase E or R interacts with the phosphate-dependent exoribonuclease polynucleotide phosphorylase, DEAD-box helicases, and additional factors in the RNA-degrading complex.

Genes
- FTH_1668: NTP pyrophosphohydrolase [K08311; EC 3.6.1.-]
- cafA1 (FTH_0719): ribonuclease E [K08300; EC 3.1.26.12]
- eno (FTH_1477): phosphopyruvate hydratase [K01689; EC 4.2.1.11]
- pnp (FTH_1487): polyribonucleotide nucleotidyltransferase [K00962; EC 2.7.7.8]
- rhlE (FTH_1229): ATP-dependent RNA helicase [K11927; EC 5.6.2.7]
- rnr (FTH_0557): ribonuclease R [K12573; EC 3.1.13.1]
- FTH_1354: ATP-dependent RNA helicase [K05592; EC 5.6.2.7]
- rho (FTH_0611): transcription termination factor Rho [K03628]
- dnaK (FTH_1167): chaperone DnaK [K04043]
- groL (FTH_1651): chaperone GroEL [K04077; EC 5.6.1.7]
- hfq (FTH_0883): host factor I protein [K03666]
- FTH_0546: conserved hypothetical protein [K22468; EC 2.7.4.34]
